Bacillus_subtilis_subsp._subtilis_str._168_SEED_model (yw595/SEED): Reactions with no subsystem (part 1 of 5)
Organism: Bacillus subtilis subsp. subtilis str. 168
808 reactions and 519 genes.

1. glucarate transport in via proton symport, EC 2.A.3.1.-
   H+ [extracellular] + D-Glucarate [extracellular] <=> H+ [cytosol] + D-Glucarate [cytosol]
   Genes: peg.249

2. D-glucarate hydro-lyase, EC 4.2.1.40
   D-Glucarate => H2O + 2-Dehydro-3-deoxy-D-glucarate  (cytosol)
   Genes: peg.250

3. Lysophospholipase L2 (2-acylglycerophosphoglycerol, n-C18:1), EC 3.1.1.5
   H2O + 2-Acyl-sn-glycero-3-phosphoglycerol octadec-11-enoyl <=> H+ + Glycerophosphoglycerol + octadecenoate  (cytosol)
   Genes: peg.3054

4. Lysophospholipase L1 (2-acylglycerophosphoglycerol, n-C12:0) (periplasm), EC 3.1.1.5
   H2O + 1-Acyl-sn-glycero-3-phosphoglycerol dodecanoyl <=> H+ + ddca + Glycerophosphoglycerol  (cytosol)
   Genes: peg.3054

5. Lysophospholipase L1 (2-acylglycerophosphoethanolamine, n-C12:0) (periplasm), EC 3.1.1.5
   H2O + 1-Acyl-sn-glycero-3-phosphoethanolamine dodecanoyl <=> H+ + Glycerophosphoethanolamine + ddca  (cytosol)
   Genes: peg.3054

6. Lysophospholipase L2 (2-acylglycerophosphoethanolamine, n-C16:1), EC 3.1.1.5
   H2O + 2-Acyl-sn-glycero-3-phosphoethanolamine hexadec-9-enoyl <=> H+ + Glycerophosphoethanolamine + hexadecenoate  (cytosol)
   Genes: peg.3054

7. Lysophospholipase L1 (2-acylglycerophosphoethanolamine, n-C16:1) (periplasm), EC 3.1.1.5
   H2O + 1-Acyl-sn-glycero-3-phosphoethanolamine hexadec-9-enoyl <=> H+ + Glycerophosphoethanolamine + hexadecenoate  (cytosol)
   Genes: peg.3054

8. Lysophospholipase L1 (2-acylglycerophosphoethanolamine, n-C18:1) (periplasm), EC 3.1.1.5
   H2O + L-2-Lysophosphatidylethanolamine <=> H+ + Glycerophosphoethanolamine + octadecenoate  (cytosol)
   Genes: peg.3054

9. Lysophospholipase L2 (2-acylglycerophosphoethanolamine, n-C18:1), EC 3.1.1.5
   H2O + 2-Acyl-sn-glycero-3-phosphoethanolamine octadec-11-enoyl <=> H+ + Glycerophosphoethanolamine + octadecenoate  (cytosol)
   Genes: peg.3054

10. Lysophospholipase L1 (2-acylglycerophosphoethanolamine, n-C14:1) (periplasm), EC 3.1.1.5
   H2O + 1-Acyl-sn-glycero-3-phosphoethanolamine tetradec-7-enoyl <=> H+ + Glycerophosphoethanolamine + tetradecenoate  (cytosol)
   Genes: peg.3054

11. Lysophospholipase L2 (2-acylglycerophosphoethanolamine, n-C14:1), EC 3.1.1.5
   H2O + 2-Acyl-sn-glycero-3-phosphoethanolamine tetradec-7-enoyl <=> H+ + Glycerophosphoethanolamine + tetradecenoate  (cytosol)
   Genes: peg.3054

12. Lysophospholipase L1 (2-acylglycerophosphoethanolamine, n-C16:0) (periplasm), EC 3.1.1.5
   H2O + 1-Acyl-sn-glycero-3-phosphoethanolamine hexadecanoyl <=> H+ + Palmitate + Glycerophosphoethanolamine  (cytosol)
   Genes: peg.3054

13. Lysophospholipase L1 (2-acylglycerophosphoglycerol, n-C16:0) (periplasm), EC 3.1.1.5
   H2O + 1-Acyl-sn-glycero-3-phosphoglycerol hexadecanoyl <=> H+ + Palmitate + Glycerophosphoglycerol  (cytosol)
   Genes: peg.3054

14. Lysophospholipase L2 (2-acylglycerophosphotidate, n-C16:0), EC 3.1.1.5
   H2O + 2-hexadecanoyl-sn-glycerol 3-phosphate <=> H+ + Glycerol-3-phosphate + Palmitate  (cytosol)
   Genes: peg.3054

15. Lysophospholipase L1 (2-acylglycerophosphotidate, n-C16:1) (periplasm), EC 3.1.1.5
   H2O + 1-hexadec-9-enoyl-sn-glycerol 3-phosphate <=> H+ + Glycerol-3-phosphate + hexadecenoate  (cytosol)
   Genes: peg.3054

16. Lysophospholipase L2 (2-acylglycerophosphotidate, n-C18:1), EC 3.1.1.5
   H2O + 2-octadec-11-enoyl-sn-glycerol 3-phosphate <=> H+ + Glycerol-3-phosphate + octadecenoate  (cytosol)
   Genes: peg.3054

17. Phosphatidylglycerol synthase (n-C18:0), EC 2.7.8.5
   Glycerol-3-phosphate + CDP-1,2-dioctadecanoylglycerol <=> CMP + Phosphatidylglycerophosphate dioctadecanoyl  (cytosol)
   Genes: peg.1695

18. glycerol-3-phosphate acyltransferase (C14:0), EC 2.3.1.15
   Glycerol-3-phosphate + Myristoyl-ACP => ACP + 1-tetradecanoyl-sn-glycerol 3-phosphate  (cytosol)
   Genes: peg.1591 and peg.1810

19. 2-methylpropionyl-CoA:[acyl-carrier-protein] transferase, EC 2.3.1.0
   Isobutyryl-CoA + ACP <=> CoA + isobutyryl-ACP  (cytosol)
   Genes: (peg.1592) or (peg.1714)

20. 2-methylpropionyl-ACP:malonyl-[acyl-carrier-protein] C-acyltransferase (decarboxylating), EC 2.3.1.0
   H+ + Malonyl-acyl-carrierprotein- + isobutyryl-ACP => CO2 + ACP + 4-methyl-3-oxo-pentanoyl-ACP  (cytosol)
   Genes: peg.1134 and peg.1135

21. 3-methylbutanoyl-CoA:[acyl-carrier-protein] transferase, EC 2.3.1.0
   Isovaleryl-CoA + ACP <=> CoA + isovaleryl-ACP  (cytosol)
   Genes: (peg.1592) or (peg.1714)

22. 3-methylbutanoyl-ACP:malonyl-[acyl-carrier-protein] C-acyltransferase (decarboxylating), EC 2.3.1.0
   H+ + Malonyl-acyl-carrierprotein- + isovaleryl-ACP => CO2 + ACP + 5-methyl-3-oxo-hexanoyl-ACP  (cytosol)
   Genes: peg.1134 and peg.1135

23. 14-methyl-pentadecanoyl-ACP:[acyl-carrier-protein] transferase, EC 2.3.1.0
   CoA + 14-methyl-pentadecanoyl-ACP <=> fa6coa + ACP  (cytosol)
   Genes: (peg.1592) or (peg.1714)

24. isohexadecanoyl-1-acylglycerol-3-phosphate O-acyltransferase, EC 2.3.1.51
   fa6coa + 1-isohexadecanoyl-sn-glycerol 3-phosphate => CoA + 1,2-diisohexadecanoyl-sn-glycerol 3-phosphate  (cytosol)
   Genes: peg.954

25. isohexadecanoyl-phosphatidate cytidylyltransferase, EC 2.7.7.41
   CTP + 1,2-diisohexadecanoyl-sn-glycerol 3-phosphate <=> PPi + CDP-1,2-diisohexadecanoylglycerol  (cytosol)
   Genes: peg.1657

26. isohexadecanoyl-CDPdiacylglycerol:sn-glycerol-3-phosphate 3-phosphatidyltransferase, EC 2.7.8.5
   Glycerol-3-phosphate + CDP-1,2-diisohexadecanoylglycerol <=> CMP + Diisohexadecanoylphosphatidylglycerophosphate  (cytosol)
   Genes: peg.1695

27. isohexadecanoyl-CDPdiacylglycerol-serine O-phosphatidyltransferase, EC 2.7.8.8
   L-Serine + CDP-1,2-diisohexadecanoylglycerol => CMP + H+ + Diisohexadecanoylphosphatidylserine  (cytosol)
   Genes: peg.228

28. isohexadecanoyl-phosphatidylserine decarboxylase, EC 4.1.1.65
   2 H+ + Diisohexadecanoylphosphatidylserine <=> CO2 + Diisohexadecanoylphosphatidylethanolamine  (cytosol)
   Genes: peg.230

29. isohexadecanoyl-Diacylglycerol kinase, EC 2.7.1.107
   ATP + 1,2-Diisohexadecanoyl-sn-glycerol <=> ADP + 1,2-diisohexadecanoyl-sn-glycerol 3-phosphate  (cytosol)
   Genes: peg.2534

30. isohexadecanoyl-glycerol-3-phosphate O-acyltransferase, EC 2.3.1.15
   Glycerol-3-phosphate + fa6coa => CoA + 1-isohexadecanoyl-sn-glycerol 3-phosphate  (cytosol)
   Genes: peg.1591 and peg.1810

31. 12-methyl-tridecanoyl-ACP:[acyl-carrier-protein] transferase, EC 2.3.1.0
   CoA + 12-methyl-tridecanoyl-ACP <=> fa1coa + ACP  (cytosol)
   Genes: (peg.1592) or (peg.1714)

32. isotetradecanoyl-glycerol-3-phosphate O-acyltransferase, EC 2.3.1.15
   Glycerol-3-phosphate + fa1coa => CoA + 1-isotetradecanoyl-sn-glycerol 3-phosphate  (cytosol)
   Genes: peg.1591 and peg.1810

33. isotetradecanoyl-1-acylglycerol-3-phosphate O-acyltransferase, EC 2.3.1.51
   fa1coa + 1-isotetradecanoyl-sn-glycerol 3-phosphate => CoA + 1,2-diisotetradecanoyl-sn-glycerol 3-phosphate  (cytosol)
   Genes: peg.954

34. isotetradecanoyl-Diacylglycerol kinase, EC 2.7.1.107
   ATP + 1,2-Diisotetradecanoyl-sn-glycerol <=> ADP + 1,2-diisotetradecanoyl-sn-glycerol 3-phosphate  (cytosol)
   Genes: peg.2534

35. isotetradecanoyl-phosphatidate cytidylyltransferase, EC 2.7.7.41
   CTP + 1,2-diisotetradecanoyl-sn-glycerol 3-phosphate <=> PPi + CDP-1,2-diisotetradecanoylglycerol  (cytosol)
   Genes: peg.1657

36. isotetradecanoyl-CDPdiacylglycerol:sn-glycerol-3-phosphate 3-phosphatidyltransferase, EC 2.7.8.5
   Glycerol-3-phosphate + CDP-1,2-diisotetradecanoylglycerol <=> CMP + Diisotetradecanoylphosphatidylglycerophosphate  (cytosol)
   Genes: peg.1695

37. isotetradecanoyl-CDPdiacylglycerol-serine O-phosphatidyltransferase, EC 2.7.8.8
   L-Serine + CDP-1,2-diisotetradecanoylglycerol => CMP + H+ + Diisotetradecanoylphosphatidylserine  (cytosol)
   Genes: peg.228

38. isotetradecanoyl-phosphatidylserine decarboxylase, EC 4.1.1.65
   2 H+ + Diisotetradecanoylphosphatidylserine <=> CO2 + Diisotetradecanoylphosphatidylethanolamine  (cytosol)
   Genes: peg.230

39. hexadecanoyl-ACP:[acyl-carrier-protein] transferase, EC 2.3.1.2
   CoA + hexadecanoyl-acp <=> Palmitoyl-CoA + ACP  (cytosol)
   Genes: (peg.1592) or (peg.1714)

40. palmitoyl-glycerol-3-phosphate O-acyltransferase, EC 2.3.1.15
   Glycerol-3-phosphate + Palmitoyl-CoA => CoA + 1-hexadecanoyl-sn-glycerol 3-phosphate  (cytosol)
   Genes: peg.1591 and peg.1810

41. Lysophospholipase L1 (2-acylglycerophosphotidate, n-C16:0) (periplasm), EC 3.1.1.5
   H2O + 1-hexadecanoyl-sn-glycerol 3-phosphate <=> H+ + Glycerol-3-phosphate + Palmitate  (cytosol)
   Genes: peg.3054

42. Lysophospholipase L2 (2-acylglycerophosphotidate, n-C14:0), EC 3.1.1.5
   H2O + 2-tetradecanoyl-sn-glycerol 3-phosphate <=> H+ + Glycerol-3-phosphate + Myristic acid  (cytosol)
   Genes: peg.3054

43. isoheptadecanoyl-CDPdiacylglycerol:sn-glycerol-3-phosphate 3-phosphatidyltransferase, EC 2.7.8.5
   Glycerol-3-phosphate + CDP-1,2-diisoheptadecanoylglycerol <=> CMP + Diisoheptadecanoylphosphatidylglycerophosphate  (cytosol)
   Genes: peg.1695

44. isoheptadecanoyl-Phosphatidylglycerophosphate phosphohydrolase, EC 3.1.3.27
   H2O + Diisoheptadecanoylphosphatidylglycerophosphate => Phosphate + H+ + Diisoheptadecanoylphosphatidylglycerol  (cytosol)
   Genes: INITIALGAPFILLING

45. isoheptadecanoyl-cardiolipin synthase
   2 Diisoheptadecanoylphosphatidylglycerol <=> Glycerol + Isoheptadecanoylcardiolipin (B. subtilis)  (cytosol)
   Genes: (peg.3666) or (peg.3731)

46. isohexadecanoyl-cardiolipin synthase
   2 Diisohexadecanoylphosphatidylglycerol <=> Glycerol + Isohexadecanoylcardiolipin (B. subtilis)  (cytosol)
   Genes: (peg.3666) or (peg.3731)

47. isopentadecanoyl-cardiolipin synthase
   2 Diisopentadecanoylphosphatidylglycerol <=> Glycerol + Isopentadecanoylcardiolipin (B. subtilis)  (cytosol)
   Genes: (peg.3666) or (peg.3731)

48. isotetradecanoyl-cardiolipin synthase
   2 Diisotetradecanoylphosphatidylglycerol <=> Glycerol + Isotetradecanoylcardiolipin (B. subtilis)  (cytosol)
   Genes: (peg.3666) or (peg.3731)

49. palmitoyl-cardiolipin synthase
   2 Phosphatidylglycerol dihexadecanoyl <=> Glycerol + Palmitoylcardiolipin (B. subtilis)  (cytosol)
   Genes: (peg.3666) or (peg.3731)

50. Glycerophosphodiester phosphodiesterase (Glycerophosphoglycerol), EC 3.1.4.46
   H2O + Glycerophosphoglycerol <=> Glycerol-3-phosphate + Glycerol  (cytosol)
   Genes: (peg.214) or (peg.962)

51. isopentadecanoyl-glycerol-3-phosphate O-acyltransferase, EC 2.3.1.15
   Glycerol-3-phosphate + fa3coa => CoA + 1-isopentadecanoyl-sn-glycerol 3-phosphate  (cytosol)
   Genes: peg.1591 and peg.1810

52. isopentadecanoyl-1-acylglycerol-3-phosphate O-acyltransferase, EC 2.3.1.51
   fa3coa + 1-isopentadecanoyl-sn-glycerol 3-phosphate => CoA + 1,2-diisopentadecanoyl-sn-glycerol 3-phosphate  (cytosol)
   Genes: peg.954

53. isopentadecanoyl-phosphatidate cytidylyltransferase, EC 2.7.7.41
   CTP + 1,2-diisopentadecanoyl-sn-glycerol 3-phosphate <=> PPi + CDP-1,2-diisopentadecanoylglycerol  (cytosol)
   Genes: peg.1657

54. isopentadecanoyl-CDPdiacylglycerol:sn-glycerol-3-phosphate 3-phosphatidyltransferase, EC 2.7.8.5
   Glycerol-3-phosphate + CDP-1,2-diisopentadecanoylglycerol <=> CMP + Diisopentadecanoylphosphatidylglycerophosphate  (cytosol)
   Genes: peg.1695

55. isopentadecanoyl-CDPdiacylglycerol-serine O-phosphatidyltransferase, EC 2.7.8.8
   L-Serine + CDP-1,2-diisopentadecanoylglycerol => CMP + H+ + Diisopentadecanoylphosphatidylserine  (cytosol)
   Genes: peg.228

56. isopentadecanoyl-phosphatidylserine decarboxylase, EC 4.1.1.65
   2 H+ + Diisopentadecanoylphosphatidylserine <=> CO2 + Diisopentadecanoylphosphatidylethanolamine  (cytosol)
   Genes: peg.230

57. isopentadecanoyl-Diacylglycerol kinase, EC 2.7.1.107
   ATP + 1,2-Diisopentadecanoyl-sn-glycerol <=> ADP + 1,2-diisopentadecanoyl-sn-glycerol 3-phosphate  (cytosol)
   Genes: peg.2534

58. glycerol-3-phosphate dehydrogenase (ubiquinone-8), EC 1.1.5.3, 1.1.99.5
   Glycerol-3-phosphate + Ubiquinone-8 => Glycerone-phosphate + Ubiquinol-8  (cytosol)
   Genes: peg.930

59. D-Fructose 1-phosphate D-glyceraldehyde-3-phosphate-lyase, EC 4.1.2.13
   D-fructose-1-phosphate <=> Glycerone-phosphate + D-Glyceraldehyde  (cytosol)
   Genes: peg.3719

60. Glycerone phosphate phosphohydrolase (alkaline optimum), EC 3.1.3.1
   H2O + Glycerone-phosphate => Phosphate + H+ + Glycerone  (cytosol)
   Genes: (peg.574) or (peg.941)

61. Phosphoenolpyruvate:glycerone phosphotransferase, EC 2.7.1.121
   Phosphoenolpyruvate + Glycerone <=> Pyruvate + Glycerone-phosphate  (cytosol)
   Genes: peg.1392 and peg.1393

62. cellobiose transport via PEP:Pyr PTS
   Phosphoenolpyruvate [cytosol] + CELB [extracellular] <=> Pyruvate [cytosol] + cellobiose 6-phoshate [cytosol]
   Genes: (peg.3844) or (peg.3862 and peg.3863 and peg.3864) or (peg.581 and peg.582 and peg.583)

63. D-glucosamine transport via PEP:Pyr PTS
   Phosphoenolpyruvate [cytosol] + GLUM [extracellular] <=> Pyruvate [cytosol] + D-Glucosamine phosphate [cytosol]
   Genes: peg.236 and peg.1392 and peg.1393

64. pyruvate oxidase, EC 1.2.2.2, 1.2.5.1
   H2O + Pyruvate + Ubiquinone-8 => CO2 + Acetate + Ubiquinol-8  (cytosol)
   Genes: peg.434

65. Acetoacetyl-CoA:acetate CoA-transferase, EC 2.8.3.8
   Acetate + Acetoacetyl-CoA <=> Acetyl-CoA + Acetoacetate  (cytosol)
   Genes: peg.1976 and peg.1977

66. Acetoin dehydrogenase, EC 2.3.1.190
   NAD + CoA + ACTN <=> NADH + Acetyl-CoA + H+ + Acetaldehyde  (cytosol)
   Genes: peg.806 and peg.807 and peg.808 and peg.809

67. Succinyl-CoA:3-oxo-acid CoA-transferase, EC 2.8.3.5
   Succinyl-CoA + Acetoacetate <=> Succinate + Acetoacetyl-CoA  (cytosol)
   Genes: peg.3903 and peg.3904

68. rxn04713, EC 2.8.3.-
   Succinyl-CoA + Naphthyl-2-methyl-succinic acid <=> Succinate + Naphthyl-2-methyl-succinyl-CoA  (cytosol)
   Genes: peg.1976 and peg.1977

69. fumarate reductase, EC 1.3.99.1
   Fumarate + Menaquinol 8 <=> Succinate + Menaquinone 8  (cytosol)
   Genes: peg.2846 and peg.2847 and peg.2848

70. succinate transporter in/out via proton symport, EC 2.A.56.-.-
   Succinate [extracellular] + H+ [extracellular] <=> Succinate [cytosol] + H+ [cytosol]
   Genes: (peg.444) or (peg.447)

71. Succinate-semialdehyde:NADP+ oxidoreductase, EC 1.2.1.16, 1.2.1.79
   H2O + NADP + 4-Oxobutanoate <=> NADPH + Succinate + 2 H+  (cytosol)
   Genes: peg.392

72. fumarate reductase, EC 1.3.99.1
   Fumarate + 2-Demethylmenaquinol 8 <=> Succinate + 2-Demethylmenaquinone 8  (cytosol)
   Genes: peg.2846 and peg.2847 and peg.2848

73. succinate dehydrogenase (irreversible), EC 1.3.99.1
   Succinate + Ubiquinone-8 <=> Fumarate + Ubiquinol-8  (cytosol)
   Genes: peg.2846 and peg.2847 and peg.2848

74. fumarate transport in/out via proton symport, EC 2.A.56.-.-
   H+ [extracellular] + Fumarate [extracellular] <=> H+ [cytosol] + Fumarate [cytosol]
   Genes: (peg.444) or (peg.447)

75. rxn04712, EC 4.1.99.-
   Fumarate + 2-Methylnaphthalene => Naphthyl-2-methyl-succinic acid  (cytosol)
   Genes: peg.1395

76. NADH dehydrogenase (demethylmenaquinone-8 & 0 protons), EC 1.6.5.2, 1.6.5.3
   NADH + H+ + 2-Demethylmenaquinone 8 => NAD + 2-Demethylmenaquinol 8  (cytosol)
   Genes: (peg.1230) or (peg.183) or (peg.3216) or (peg.3226)

77. Glycolate oxidase
   Glycolate + 2-Demethylmenaquinone 8 => Glyoxalate + 2-Demethylmenaquinol 8  (cytosol)
   Genes: peg.2871

78. aldehyde dehydrogenase (glyoxylate, NAD)
   H2O + NAD + Glyoxalate <=> NADH + 2 H+ + Oxalate  (cytosol)
   Genes: (peg.1936) or (peg.3801) or (peg.3888) or (peg.3991) or (peg.735)

79. Glycolate oxidase
   Glycolate + Ubiquinone-8 <=> Glyoxalate + Ubiquinol-8  (cytosol)
   Genes: peg.2871

80. glycerol-3-phosphate dehydrogenase (demethylmenaquinone-8), EC 1.1.5.3, 1.1.99.5
   Glycerol-3-phosphate + 2-Demethylmenaquinone 8 => Glycerone-phosphate + 2-Demethylmenaquinol 8  (cytosol)
   Genes: peg.930

81. S-adenosylmethione:2-demethylmenaquinone methyltransferase
   S-Adenosyl-L-methionine + 2-Demethylmenaquinone 8 => S-Adenosyl-homocysteine + H+ + Menaquinone 8  (cytosol)
   Genes: (peg.2279) or (peg.317)

82. Methyltransferase, EC 2.1.1.-
   S-Adenosyl-homocysteine + H+ + 5-Methyltetrahydropteroyltri-L-glutamate <=> S-Adenosyl-L-methionine + Tetrahydropteroyltri-L-glutamate  (cytosol)
   Genes: peg.1320

83. Biotin synthase, EC 2.8.1.6
   S-Adenosyl-L-methionine + S + Dethiobiotin => L-Methionine + H+ + BIOT + 5'-Deoxyadenosine  (cytosol)
   Genes: peg.3023

84. aminopeptidase
   H2O + H+ + met-L-ala-L <=> L-Alanine + L-Methionine  (cytosol)
   Genes: (peg.138) or (peg.2450) or (peg.3211) or (peg.769)

85. aminopeptidase
   H2O + ala-L-Thr-L <=> L-Alanine + L-Threonine  (cytosol)
   Genes: (peg.138) or (peg.2450) or (peg.3211) or (peg.769)

86. aminopeptidase, EC 3.4.13.18
   H2O + Ala-His <=> L-Alanine + L-Histidine  (cytosol)
   Genes: (peg.138) or (peg.2450) or (peg.3211) or (peg.769)

87. N-Acetylmuramoyl-Ala amidohydrolase, EC 3.5.1.28
   H2O + N-Acetylmuramoyl-Ala <=> L-Alanine + N-Acetyl-D-muramoate  (cytosol)
   Genes: peg.2147

88. Sodium-alaninie symporter
   L-Alanine [extracellular] + Na+_Na [extracellular] <=> L-Alanine [cytosol] + Na+_Na [cytosol]
   Genes: peg.2784

89. aminopeptidase, EC 3.4.13.18
   H2O + Ala-Gln <=> L-Alanine + L-Glutamine  (cytosol)
   Genes: (peg.138) or (peg.2450) or (peg.3211) or (peg.769)

90. aminopeptidase
   H2O + ala-L-glu-L <=> L-Glutamate + L-Alanine  (cytosol)
   Genes: (peg.138) or (peg.2450) or (peg.3211) or (peg.769)

91. GLUt4i
   L-Glutamate [extracellular] + Na+_Na [extracellular] <=> L-Glutamate [cytosol] + Na+_Na [cytosol]
   Genes: (peg.1022) or (peg.913)

92. aminopeptidase
   H2O + gly-glu-L <=> L-Glutamate + Glycine  (cytosol)
   Genes: (peg.138) or (peg.2450) or (peg.3211) or (peg.769)

93. 4-Aminobutanoate:2-oxoglutarate aminotransferase, EC 2.6.1.19
   2-Oxoglutarate + GABA <=> L-Glutamate + 4-Oxobutanoate  (cytosol)
   Genes: peg.391

94. glutathione hydralase (periplasmic), EC 2.3.2.2
   H2O + GSH <=> L-Glutamate + Cys-Gly  (cytosol)
   Genes: (peg.1845) or (peg.3617)

95. (5-Glutamyl)-peptide:amino-acid 5-glutamyltransferase, EC 2.3.2.2
   L-Glutamate + L-3-Cyanoalanine <=> H2O + gamma-Glutamyl-beta-cyanoalanine  (cytosol)
   Genes: (peg.1845) or (peg.3617)

96. GLUt2
   L-Glutamate [extracellular] + H+ [extracellular] <=> L-Glutamate [cytosol] + H+ [cytosol]
   Genes: (peg.1022) or (peg.235)

97. (5-Glutamyl)-peptide:amino-acid 5-glutamyltransferase, EC 2.3.2.2
   L-Glutamate + H+ + L-3-Cyanoalanine => H2O + CO2 + gamma-Glutamyl-3-aminopropiononitrile  (cytosol)
   Genes: (peg.1845) or (peg.3617)

98. 4-Hydroxy-L-glutamate:2-oxoglutarate aminotransferase, EC 2.6.1.23
   2-Oxoglutarate + 4-Hydroxy-L-glutamate <=> L-Glutamate + 4-Hydroxy-2-oxoglutarate  (cytosol)
   Genes: (peg.2241) or (peg.3775)

99. 10-Formyltetrahydrofolate:L-glutamate ligase (ADP-forming), EC 6.3.2.12
   ATP + L-Glutamate + 10-Formyltetrahydrofolate => ADP + Phosphate + H+ + 10-Formyl-THF-L-glutamate  (cytosol)
   Genes: peg.2811

100. Biomass
   35.2379 H2O + 40.0531 ATP + 0.0097352 NAD + 0.0097352 NADP + 0.0097352 CoA + 0.0097352 FAD + 0.0097352 Pyridoxal phosphate + 0.0097352 S-Adenosyl-L-methionine + 0.303346 L-Glutamate + 0.0097352 Heme + 0.0097352 Mn2+ + 0.475734 Glycine + 0.0097352 Zn2+ + 0.310965 L-Alanine + 0.0655116 GTP + 0.376206 L-Lysine + 0.172388 L-Aspartate + 0.0097352 GSH + 0.0097352 Sulfate + 0.224771 L-Arginine + 0.0403616 CTP + 0.303346 L-Glutamine + 0.251915 L-Serine + 0.0097352 TPP + 0.0097352 Cu2+ + 0.13191 L-Methionine + 0.0436068 UTP + 0.0097352 Ca2+ + 0.0633359 L-Tryptophan + 0.20477 L-Phenylalanine + 0.129053 L-Tyrosine + 0.0661932 L-Cysteine + 0.0097352 Tetrahydrofolate + 0.0097352 Cl- + 0.403826 L-Leucine + 0.0111301 dATP + 0.0097352 Putrescine + 0.095242 L-Histidine + 0.18715 L-Proline + 0.172388 L-Asparagine + 0.0097352 Co2+ + 0.357634 L-Valine + 0.217152 L-Threonine + 0.0097352 10-Formyltetrahydrofolate + 0.0097352 K+ + 0.0097352 Riboflavin + 0.00857534 dGTP + 0.0097352 Mg_Mg + 0.0097352 Spermidine + 0.314298 L-Isoleucine + 0.0097352 5-Methyltetrahydrofolate + 0.00857534 dCTP + 0.0111301 TTP + 0.0097352 Siroheme + 0.00185936 Bactoprenyl diphosphate + 0.0097352 Fe2+ + 0.0097352 fe3 + 0.00185936 tcam + 0.0097352 ACP + 0.0097352 2-Demethylmenaquinone 8 + 0.0097352 Menaquinone 8 + 0.0116117 phosphatidylethanolamine dioctadecanoyl + 0.00185936 Peptidoglycan polymer (n subunits) + 0.00185936 glycerol teichoic acid (n=45), linked, unsubstituted + 0.00185936 glycerol teichoic acid (n=45), linked, D-ala substituted + 0.00185936 glycerol teichoic acid (n=45), linked, glucose substituted + 0.0116117 Diisoheptadecanoylphosphatidylethanolamine + 0.0116117 Dianteisoheptadecanoylphosphatidylethanolamine + 0.00185936 Stearoyllipoteichoic acid (n=24), linked, unsubstituted + 0.00185936 Isoheptadecanoyllipoteichoic acid (n=24), linked, unsubstituted + 0.00185936 Anteisoheptadecanoyllipoteichoic acid (n=24), linked, unsubstituted + 0.00185936 Stearoyllipoteichoic acid (n=24), linked, glucose substituted + 0.00185936 Isoheptadecanoyllipoteichoic acid (n=24), linked, glucose substituted + 0.00185936 Anteisoheptadecanoyllipoteichoic acid (n=24), linked, glucose substituted + 0.00185936 Stearoyllipoteichoic acid (n=24), linked, N-acetyl-D-glucosamine + 0.00185936 Isoheptadecanoyllipoteichoic acid (n=24), linked, N-acetyl-D-glucosamine + 0.00185936 Anteisoheptadecanoyllipoteichoic acid (n=24), linked, N-acetyl-D-glucosamine + 0.00185936 Stearoyllipoteichoic acid (n=24), linked, D-alanine substituted + 0.00185936 Isoheptadecanoyllipoteichoic acid (n=24), linked, D-alanine substituted + 0.00185936 Anteisoheptadecanoyllipoteichoic acid (n=24), linked, D-alanine substituted + 0.0116117 Stearoylcardiolipin (B. subtilis) + 0.0116117 Isoheptadecanoylcardiolipin (B. subtilis) + 0.0116117 Anteisoheptadecanoylcardiolipin (B. subtilis) + Protein biosynthesis + DNA replication + RNA transcription => 40 ADP + 39.9903 Phosphate + 0.163411 PPi + 40 H+ + Biomass + 0.0097352 apo-ACP + 0.00743743 Peptidoglycan polymer (n-1 subunits)  (cytosol)
   Genes: UNIVERSAL

101. [Acyl-carrier-protein] 4'-pantetheine-phosphohydrolase, EC 3.1.4.14
   H2O + ACP <=> Phosphopantetheine + apo-ACP  (cytosol)
   Genes: GAPFILLING

102. Teichoic acid (glucose substituted) export, EC 3.6.3.40
   Prenol-45n teichoic acid-glucose substituted + Peptidoglycan polymer (n-1 subunits) <=> Undecaprenylphosphate + glycerol teichoic acid (n=45), linked, glucose substituted  (cytosol)
   Genes: peg.3577 and peg.3578

103. UDPMurAc(oyl-L-Ala-D-gamma-Glu-L-Lys-D-Ala-D-Ala):undecaprenyl-, EC 2.7.8.13
   Undecaprenylphosphate + UDP-N-acetylmuramoyl-L-alanyl-D-glutamyl-6-carboxy-L-lysyl-D-alanyl- D-alanine <=> UMP + Undecaprenyl-diphospho-N-acetylmuramoyl-L-alanyl-D-glutamyl-meso-2-6-diaminopimeloyl-D-alanyl-D-alanine  (cytosol)
   Genes: peg.1521

104. dCTP:uridine 5'-phosphotransferase, EC 2.7.1.48
   Uridine + dCTP <=> UMP + dCDP  (cytosol)
   Genes: peg.2736

105. dGTP:uridine 5'-phosphotransferase, EC 2.7.1.48
   dGTP + Uridine <=> UMP + dGDP  (cytosol)
   Genes: peg.2736

106. ITP:uridine 5'-phosphotransferase, EC 2.7.1.48
   ITP + Uridine <=> IDP + UMP  (cytosol)
   Genes: peg.2736

107. ITP:cytidine 5'-phosphotransferase, EC 2.7.1.48
   ITP + Cytidine <=> CMP + IDP  (cytosol)
   Genes: peg.2293

108. TECA4S
   H2O + 30 UDP-glucose + 30 UDP-N-acetyl-D-galactosamine <=> 30 UDP + 30 UMP + tcam  (cytosol)
   Genes: peg.3574 and peg.3575

109. UTP:uridine 5'-phosphotransferase, EC 2.7.1.48
   UTP + Uridine <=> UDP + UMP  (cytosol)
   Genes: peg.2736

110. dUTP:uridine 5'-phosphotransferase, EC 2.7.1.48
   Uridine + dUTP <=> UMP + dUDP  (cytosol)
   Genes: peg.2736

111. dATP:uridine 5'-phosphotransferase, EC 2.7.1.48
   dATP + Uridine <=> UMP + dADP  (cytosol)
   Genes: peg.2736

112. ATP:nucleoside-phosphate phosphotransferase, EC 2.7.4.4
   ATP + UMP <=> ADP + UDP  (cytosol)
   Genes: peg.1654

113. teichuronic acid (n=45), unlinked, GalNAc-GlcA repeated
   45 UDPglucuronate + 45 UDP-N-acetyl-D-galactosamine <=> 45 UDP + 45 H+ + 45 UMP + teichuronic acid (GlcA + GalNac, 45 repeating unit)  (cytosol)
   Genes: peg.3560 and peg.3561 and peg.3562 and peg.3563 and peg.3565 and peg.3566

114. UDPMurAc(oyl-L-Ala-D-gamma-Glu-L-Lys-D-Ala-D-Ala):undecaprenyl-, EC 2.7.8.13
   Undecaprenylphosphate + UDPMurAc(oyl-L-Ala-D-gamma-Glu-L-Lys-D-Ala-D-Ala) <=> UMP + MurAc(oyl-L-Ala-D-gamma-Glu-L-Lys-D-Ala-D-Ala)-diphospho- undecaprenol  (cytosol)
   Genes: peg.1521

115. dTTP:uridine 5'-phosphotransferase, EC 2.7.1.48
   Uridine + TTP <=> UMP + dTDP  (cytosol)
   Genes: peg.2736

116. ATP:uridine 5'-phosphotransferase, EC 2.7.1.48
   ATP + Uridine <=> ADP + UMP  (cytosol)
   Genes: peg.2736

117. UDP-N-acetylglucosamine:undecaprenylphosphate N-acetylglucosamine -1-phosphate transferase, EC 2.7.8.33
   UDP-N-acetylglucosamine + Undecaprenylphosphate <=> UMP + Undecaprenyl diphospho N-acetyl-glucosamine  (cytosol)
   Genes: peg.3559

118. GTP:uridine 5'-phosphotransferase, EC 2.7.1.48
   GTP + Uridine <=> GDP + UMP  (cytosol)
   Genes: peg.2736

119. UDP-N-acetyl-D-mannosamine:N-acetyl-beta-D-, EC 2.4.1.187
   UDP-N-acetyl-D-mannosamine + Undecaprenyl diphospho N-acetyl-glucosamine <=> UDP + N-Acetyl-beta-D-mannosaminyl-1,4-N-acetyl-D- glucosaminyldiphosphoundecaprenol  (cytosol)
   Genes: peg.3582

120. CDP-glycerol:poly(glycerophosphate) glycerophosphotransferase, EC 2.7.8.12
   45 CDPglycerol + N-Acetyl-beta-D-mannosaminyl-1,4-N-acetyl-D- glucosaminyldiphosphoundecaprenol <=> 45 CMP + Prenol-45n teichoic acid  (cytosol)
   Genes: peg.3579 and peg.3583

121. Poly(glycerol-phosphate) alpha-glucosyltransferase, EC 2.4.1.52
   45 UDP-glucose + Prenol-45n teichoic acid <=> 45 UDP + Prenol-45n teichoic acid-glucose substituted  (cytosol)
   Genes: peg.3580

122. Teichoic acid (unsubstituted) export, EC 3.6.3.40
   Prenol-45n teichoic acid + Peptidoglycan polymer (n-1 subunits) <=> Undecaprenylphosphate + glycerol teichoic acid (n=45), linked, unsubstituted  (cytosol)
   Genes: peg.3577 and peg.3578

123. Teichoic acid (D-alanine substituted) export, EC 3.6.3.40
   Prenol-45n teichoic acid-alanine substituted + Peptidoglycan polymer (n-1 subunits) <=> Undecaprenylphosphate + glycerol teichoic acid (n=45), linked, D-ala substituted  (cytosol)
   Genes: peg.3577 and peg.3578

124. D-alanine-poly(phosphoribitol) ligase, EC 6.1.1.13
   45 ATP + 45 D-Alanine + Prenol-45n teichoic acid => 45 PPi + 45 AMP + Prenol-45n teichoic acid-alanine substituted  (cytosol)
   Genes: peg.3855 and peg.3856 and peg.3857 and peg.3858

125. NAD kinase (dTTP), EC 2.7.1.23
   NAD + TTP <=> NADP + dTDP  (cytosol)
   Genes: peg.1162

126. dTTP:cytidine 5'-phosphotransferase, EC 2.7.1.48
   TTP + Cytidine <=> CMP + dTDP  (cytosol)
   Genes: peg.2736

127. UDP-N-acetylglucosamine-N-acetylmuramyl-(pentapeptide)pyrophosphoryl-undecaprenol N-acetylglucosamine transferase, EC 2.4.1.227
   UDP-N-acetylglucosamine + MurAc(oyl-L-Ala-D-gamma-Glu-L-Lys-D-Ala-D-Ala)-diphospho- undecaprenol <=> UDP + Undecaprenyl-diphospho-N-acetylmuramoyl-(N-acetylglucosamine)-L-alanyl-gamma-D-glutamyl-L-lysyl-D-alanyl-D-alanine  (cytosol)
   Genes: peg.1524

128. Undecaprenyl-diphospho-N-acetylmuramoyl-(N-acetylglucosamine)-, EC 6.3.1.2
   ATP + NH3 + Undecaprenyl-diphospho-N-acetylmuramoyl-(N-acetylglucosamine)-L-alanyl-gamma-D-glutamyl-L-lysyl-D-alanyl-D-alanine => ADP + Phosphate + H+ + Undecaprenyl-diphospho-N-acetylmuramoyl-(N-acetylglucosamine)-L-alanyl-D-isoglutaminyl-L-lysyl-D-alanyl-D-alanine  (cytosol)
   Genes: peg.1750

129. guanylate kinase (GMP:dATP), EC 2.7.4.8
   dATP + GMP <=> GDP + dADP  (cytosol)
   Genes: peg.1570

130. dATP:cytidine 5'-phosphotransferase, EC 2.7.1.48
   dATP + Cytidine <=> CMP + dADP  (cytosol)
   Genes: peg.2736

131. ATP:nucleoside-diphosphate phosphatransferase, EC 2.7.4.6
   ATP + dADP <=> ADP + dATP  (cytosol)
   Genes: peg.2277

132. dUTP:cytidine 5'-phosphotransferase, EC 2.7.1.48
   dUTP + Cytidine <=> CMP + dUDP  (cytosol)
   Genes: peg.2736

133. ATP:dTMP phosphotransferase, EC 2.7.4.4
   ATP + dUMP <=> ADP + dUDP  (cytosol)
   Genes: peg.1654

134. ATP:nucleoside-diphosphate phosphatransferase, EC 2.7.4.6
   ATP + dGDP <=> ADP + dGTP  (cytosol)
   Genes: peg.2277

135. dGTP:cytidine 5'-phosphotransferase, EC 2.7.1.48
   dGTP + Cytidine <=> CMP + dGDP  (cytosol)
   Genes: peg.2736

136. dCTP:cytidine 5'-phosphotransferase, EC 2.7.1.48
   dCTP + Cytidine <=> CMP + dCDP  (cytosol)
   Genes: peg.2736

137. UDP-N-acetylglucosamine-N-acetylmuramyl-(pentapeptide)pyrophosphoryl-undecaprenol N-acetylglucosamine transferase, EC 2.4.1.227
   UDP-N-acetylglucosamine + Undecaprenyl-diphospho-N-acetylmuramoyl-L-alanyl-D-glutamyl-meso-2-6-diaminopimeloyl-D-alanyl-D-alanine <=> UDP + Undecaprenyl-diphospho-N-acetylmuramoyl--N-acetylglucosamine-L-ala-D-glu-meso-2-6-diaminopimeloyl-D-ala-D-ala  (cytosol)
   Genes: peg.1524

138. Peptidoglycan subunit synthesis
   Undecaprenyl-diphospho-N-acetylmuramoyl--N-acetylglucosamine-L-ala-D-glu-meso-2-6-diaminopimeloyl-D-ala-D-ala + Peptidoglycan polymer (n-1 subunits) <=> Bactoprenyl diphosphate + Peptidoglycan polymer (n subunits)  (cytosol)
   Genes: peg.2236

139. Undecaprenyl-diphospho-N-acetylmuramoyl-(N-acetylglucosamine)-, EC 6.3.1.2
   ATP + NH3 + Undecaprenyl-diphospho-N-acetylmuramoyl--N-acetylglucosamine-L-ala-D-glu-meso-2-6-diaminopimeloyl-D-ala-D-ala => ADP + Phosphate + H+ + Undecaprenyl-diphospho-N-acetylmuramoyl-(N-acetylglucosamine)-L-alanyl-D-glutaminyl-meso-2,6-diaminopimeloyl-D-alanyl-D-alanine  (cytosol)
   Genes: peg.1750

140. membrane alanyl aminopeptidase, EC 3.4.11.2
   H2O + Cys-Gly <=> Glycine + L-Cysteine  (cytosol)
   Genes: (peg.138) or (peg.2450) or (peg.3211) or (peg.769)

141. Gly-Phe aminopeptidase, EC 3.4.11.2
   H2O + Gly-Phe <=> Glycine + L-Phenylalanine  (cytosol)
   Genes: (peg.138) or (peg.2450) or (peg.3211) or (peg.769)

142. aminopeptidase, EC 3.4.13.18
   H2O + gly-asp-L <=> Glycine + L-Aspartate  (cytosol)
   Genes: (peg.138) or (peg.2450) or (peg.3211) or (peg.769)

143. Gly-Cys aminopeptidase, EC 3.4.11.2
   H2O + Gly-Cys <=> Glycine + L-Cysteine  (cytosol)
   Genes: (peg.138) or (peg.2450) or (peg.3211) or (peg.769)

144. aminopeptidase
   H2O + gly-asn-L <=> Glycine + L-Asparagine  (cytosol)
   Genes: (peg.138) or (peg.2450) or (peg.3211) or (peg.769)

145. Gly-Try aminopeptidase, EC 3.4.11.2
   H2O + Gly-Tyr <=> Glycine + L-Tyrosine  (cytosol)
   Genes: (peg.138) or (peg.2450) or (peg.3211) or (peg.769)

146. aldehyde dehydrogenase (aminoacetaldehyde, NAD)
   H2O + NAD + Aminoacetaldehyde <=> NADH + Glycine + 2 H+  (cytosol)
   Genes: (peg.1936) or (peg.3801) or (peg.3888) or (peg.3991) or (peg.735)

147. glycine reversible transport via sodium symport
   Glycine [extracellular] + Na+_Na [extracellular] <=> Glycine [cytosol] + Na+_Na [cytosol]
   Genes: peg.775

148. glycine transport in/out via proton symport, EC 2.A.3.1.-
   Glycine [extracellular] + H+ [extracellular] <=> Glycine [cytosol] + H+ [cytosol]
   Genes: (peg.2712) or (peg.562)

149. Gly-Leu aminopeptidase, EC 3.4.11.2
   H2O + Gly-Leu <=> Glycine + L-Leucine  (cytosol)
   Genes: (peg.138) or (peg.2450) or (peg.3211) or (peg.769)

150. aminopeptidase, EC 3.4.13.18
   H2O + Gly-Met <=> Glycine + L-Methionine  (cytosol)
   Genes: (peg.138) or (peg.2450) or (peg.3211) or (peg.769)

151. aminopeptidase, EC 3.4.13.18
   H2O + L-alanylglycine <=> Glycine + L-Alanine  (cytosol)
   Genes: (peg.138) or (peg.2450) or (peg.3211) or (peg.769)

152. aminopeptidase, EC 3.4.13.18
   H2O + Gly-Gln <=> Glycine + L-Glutamine  (cytosol)
   Genes: (peg.138) or (peg.2450) or (peg.3211) or (peg.769)

153. Aminoacetic acid:oxygen oxidoreductase (deaminating), EC 1.4.3.3
   H2O + O2 + Glycine => NH3 + H2O2 + Glyoxalate  (cytosol)
   Genes: peg.1168

154. Na+ Glutamine symporter
   L-Glutamine [extracellular] + Na+_Na [extracellular] <=> L-Glutamine [cytosol] + Na+_Na [cytosol]
   Genes: peg.243

155. Carbon-dioxide:L-glutamine amido-ligase (ADP-forming,, EC 6.3.5.5
   H2O + 2 ATP + L-Glutamine + H2CO3 => 2 ADP + Phosphate + L-Glutamate + H+ + Carbamoylphosphate  (cytosol)
   Genes: (peg.1124 and peg.1125) or (peg.1553 and peg.1554)

156. Carbamoyl-phosphate:L-aspartate carbamoyltransferase, EC 2.1.3.2
   L-Aspartate + Carbamoylphosphate => Phosphate + 2 H+ + N-Carbamoyl-L-aspartate  (cytosol)
   Genes: peg.1551

157. (S)-Dihydroorotate amidohydrolase, EC 3.5.2.3
   H2O + S-Dihydroorotate <=> H+ + N-Carbamoyl-L-aspartate  (cytosol)
   Genes: peg.1552

158. PIt8, EC 2.A.58.-.-
   Phosphate [extracellular] + 3 Na+_Na [extracellular] <=> Phosphate [cytosol] + 3 Na+_Na [cytosol]
   Genes: peg.2545